Reactions with no subsystem in Enterococcus faecalis B2211
Subsystem of AGORA2 Enterococcus faecalis B2211, a genome-scale metabolic model of Enterococcus faecalis B2211, version 2.01. It holds 11 reactions and 10 genes.

- ADP [cytosol] + 4 proton [extracellular space] + hydrogenphosphate [cytosol] -> ATP [cytosol] + Water [cytosol] + 3 proton [cytosol]. ATP synthase (four protons for one ATP) (EC 3.6.3.14), encoded by SOC_RS15450 and unknown genes and SOC_RS15455 and SOC_RS15440 and SOC_RS15445 and unknown gene and SOC_RS15460 and unknown gene. MetaNetX MNXR81785.
- 2 proton [cytosol] + 0.5 O2 [cytosol] + Ubiquinol-8 [cytosol] -> Water [cytosol] + 2 proton [extracellular space] + Ubiquinone-8 [cytosol]. cytochrome oxidase bd (ubiquinol-8: 2 protons) (EC 1.10.3.14), encoded by 1157385.3.2053.peg or 1157385.3.2054_17.peg. MetaNetX MNXR55178.
- Reduced ferredoxin + Nicotinamide adenine dinucleotide phosphate -> Oxidized ferredoxin + proton + Nicotinamide adenine dinucleotide phosphate - reduced in the cytosol. frdo (EC 1.18.1.2), no gene assigned.
- Hydrogen [cytosol] + 2 proton [cytosol] + Ubiquinone-8 [cytosol] -> 2 proton [extracellular space] + Ubiquinol-8 [cytosol]. hydrogenase (ubiquinone-8: 2 protons) (EC 1.12.99.6), encoded by SOC_RS13240 and unknown genes. MetaNetX MNXR69266.
- proton + Nicotinamide adenine dinucleotide - reduced + Ubiquinone-8 -> Nicotinamide adenine dinucleotide + Ubiquinol-8 in the cytosol. NADH dehydrogenase (ubiquinone-8 ) (EC 1.6.5.3), encoded by SOC_RS20160 or SOC_RS13210. MetaNetX MNXR83430.
- 2 proton [cytosol] + Menaquinol 8 [cytosol] + 0.5 O2 [cytosol] -> Water [cytosol] + 2 proton [extracellular space] + Menaquinone 8 [cytosol]. cytochrome oxidase bd (menaquinol-8: 2 protons) (EC 1.10.3.12), encoded by 1157385.3.2053.peg or 1157385.3.2054_17.peg. MetaNetX MNXR68616.
- proton + Menaquinone 8 + Nicotinamide adenine dinucleotide - reduced -> Menaquinol 8 + Nicotinamide adenine dinucleotide in the cytosol. NADH dehydrogenase (menaquinone-8 & 0 protons) (EC 1.6.5.3), encoded by SOC_RS13210 or SOC_RS20160. MetaNetX MNXR83428.
- proton + Menaquinol 8 + Trimethylamine N-oxide -> Water + Menaquinone 8 + trimethylamine in the cytosol. Trimethylamine N-oxide reductase (menaquinol 8) (EC 1.6.6.9), no gene assigned. MetaNetX MNXR26708.
- 0.0079397 10-Formyltetrahydrofolate + 0.0079397 2-Demethylmenaquinone 8 + 0.0079397 5-Methyltetrahydrofolate + 0.0079397 acyl carrier protein + 0.0018061 Peptidoglycan polymer (n subunits) + 0.0079397 Adenosylcobalamin + 0.0018061 Anteisoheptadecanoyllipoteichoic acid (n=24), linked, unsubstituted + 0.0018061 Anteisoheptadecanoyllipoteichoic acid (n=24), linked, N-acetyl-D-glucosamine + 0.0018061 Anteisoheptadecanoyllipoteichoic acid (n=24), linked, D-alanine substituted + 0.0018061 Anteisoheptadecanoyllipoteichoic acid (n=24), linked, glucose substituted + 0.26756 L-alanine + 0.0079397 S-Adenosyl-L-methionine + 0.1934 L-arginine + 0.14833 L-asparagine + 0.14833 L-aspartate + 41.2914 ATP + 0.0079397 calcium(2+) + 0.0079397 Chloride + 0.0085871 cardiolipin (tetraoctadecanoyl, n-C18:0) + 0.0085871 cardiolipin (14-methyl-hexadecanoyl, anteiso-C17) + 0.0085871 cardiolipin (15-methyl-hexadecanoyl, iso-C17) + 0.0079397 Coenzyme A + 0.0079397 Co2+ + 0.026124 CTP + 0.0079397 Cu2+ + 0.056954 L-cysteine + 0.016825 dATP + 0.010052 dCTP + 0.010052 dGTP + DNA replication + 0.016825 dTTP + 0.0079397 Flavin adenine dinucleotide oxidized + 0.0079397 Fe2+ + 0.0079397 Fe3+ + 0.261 L-glutamine + 0.261 L-glutamate + 0.40933 Glycine + 0.0018061 glycerol teichoic acid (n=45), linked, unsubstituted + 0.0018061 glycerol teichoic acid (n=45), linked, D-ala substituted + 0.0018061 glycerol teichoic acid (n=45), linked, glucose substituted + 0.0079397 Reduced glutathione + 0.042403 GTP + 41.257 proton + 0.081948 L-histidine + 0.0018061 Isoheptadecanoyllipoteichoic acid (n=24), linked, unsubstituted + 0.0018061 Isoheptadecanoyllipoteichoic acid (n=24), linked, N-acetyl-D-glucosamine + 0.0018061 Isoheptadecanoyllipoteichoic acid (n=24), linked, D-alanine substituted + 0.0018061 Isoheptadecanoyllipoteichoic acid (n=24), linked, glucose substituted + 0.27043 L-isoleucine + 0.0079397 potassium + 0.34746 L-leucine + 0.3237 L-lysine + 0.1135 L-methionine + 0.0079397 magnesium + 0.0079397 Mn2+ + 0.0079397 Menaquinone 8 + 0.0079397 Nicotinamide adenine dinucleotide + 0.0079397 Nicotinamide adenine dinucleotide phosphate + 0.0085871 phosphatidylethanolamine (dioctadecanoyl, n-C18:0) + 0.0085871 Phosphatidylethanolamine (14-methyl-hexadecanoyl, anteiso-C17) + 0.0085871 Phosphatidylethanolamine (15-methyl-hexadecanoyl, iso-C17) + 0.0085871 Phosphatidylglycerol (dioctadecanoyl, n-C18:0) + 0.0085871 Phosphatidylglycerol (14-methyl-hexadecanoyl, anteiso-C17) + 0.0085871 Phosphatidylglycerol (15-methyl-hexadecanoyl, iso-C17) + 0.17619 L-phenylalanine + 0.0079397 Protoheme + 0.16103 L-proline + Protein biosynthesis + 0.0079397 Putrescine + 0.0079397 Pyridoxal 5-phosphate + 0.0079397 Ubiquinone-8 + 0.0079397 Riboflavin + RNA transcription + 0.21675 L-serine + 0.0079397 Siroheme + 0.0079397 sulfate + 0.0079397 Spermidine + 0.0018061 Stearoyllipoteichoic acid (n=24), linked, unsubstituted + 0.0018061 Stearoyllipoteichoic acid (n=24), linked, N-acetyl-D-glucosamine + 0.0018061 Stearoyllipoteichoic acid (n=24), linked, D-alanine substituted + 0.0018061 Stearoyllipoteichoic acid (n=24), linked, glucose substituted + 0.0018061 minor teichoic acid (acetylgalactosamine glucose phosphate, n=30) + 0.0079397 5,6,7,8-Tetrahydrofolate + 0.0079397 Thiamine diphosphate + 0.18684 L-threonine + 0.054496 L-tryptophan + 0.11104 L-tyrosine + 0.0018061 Undecaprenyl diphosphate + 0.028225 UTP + 0.30772 L-valine + 0.0079397 Zinc -> 0.0072242 Peptidoglycan polymer (n-1 subunits) + 41.257 ADP + 0.0079397 apoprotein + Produced biomass + 0.0079397 Cobinamide + 0.0079397 5,6-Dimethylbenzimidazole + 45.354 Water + 41.2491 hydrogenphosphate + 0.1849 Diphosphate in the cytosol. bio1, no gene assigned.
- 2-Demethylmenaquinone 8 + proton + Nicotinamide adenine dinucleotide - reduced -> 2-Demethylmenaquinol 8 + Nicotinamide adenine dinucleotide in the cytosol. NADH dehydrogenase (demethylmenaquinone-8 & 0 protons) (EC 1.6.5.3), encoded by SOC_RS20160 or SOC_RS13210. MetaNetX MNXR26765.
- 2-Demethylmenaquinol 8 + proton + Trimethylamine N-oxide -> 2-Demethylmenaquinone 8 + Water + trimethylamine in the cytosol. Trimethylamine N-oxide reductase (demethylmenaquinol 8) (EC 1.6.6.9), no gene assigned. MetaNetX MNXR26771.